One subsystem of LPlantarum (Anna-cell/mimeco), a genome-scale metabolic model of an organism or community that the file does not name: 5 reactions and 3 genes.

1. 3-aminopropanal:NAD+ oxidoreductase, EC 1.2.1.3, 1.1.1.70
   2 H+ + NADH + beta-Alanine ⇌ H2O + NAD + 3-Aminopropanal  (cytosol)
   Genes: WP_003642338.1 or WP_022638376.1

2. 5-Aminopentanoate:2-oxoglutarate aminotransferase, EC 2.6.1.48
   2-Oxoglutarate + 5-Aminopentanoate ⇌ L-Glutamate + 5-Oxopentanoate  (cytosol)
   Genes: WP_003640457.1

3. glutarate-semialdehyde:NAD+ oxidoreductase, EC 1.2.1.20
   H2O + NAD + 5-Oxopentanoate ⇌ 2 H+ + NADH + Glutarate  (cytosol)
   Genes: WP_003642338.1

4. 4-aminobutanal:NAD+ 1-oxidoreductase, EC 1.2.1.3, 1.1.1.70
   H2O + NAD + 4-Aminobutanal → 2 H+ + NADH + GABA  (cytosol)
   Genes: WP_003642338.1 or WP_022638376.1

5. 1-pyrroline dehydrogenase, EC 1.2.1.19, 1.5.1.35
   2 H2O + NAD + 1-Pyrroline → 2 H+ + NADH + GABA  (cytosol)
   Genes: WP_003642338.1

Subsystem: L-lysine degradation X